Inositol phosphate metabolism in an organism or community that the file does not name
Subsystem of L_rhamnosus_GG (BioSystemsUM/lab_models), a genome-scale metabolic model of an organism or community that the file does not name. It holds 6 reactions and 6 genes.
The model file names no subsystems; reactions are grouped by the subsystem or pathway that their identifiers have in BiGG, VMH, KEGG or MetaCyc, so a group may be only a fragment of its pathway.

1. 1D-chiro-Inositol + NAD+ <=> 1-Keto-D-chiro-inositol + NADH + H+
   1D-chiro-Inositol + NAD+ <-> 1-Keto-D-chiro-inositol + H+ + NADH  (cytoplasm)
   Genes: LG00266 [LGG_00266] or LG00267 [LGG_00267]

2. 1-Keto-D-chiro-inositol <=> 2,4,6/3,5-Pentahydroxycyclohexanone
   1-Keto-D-chiro-inositol <-> 2-Inosose  (cytoplasm)
   Genes: LG00271 [LGG_00271]

3. 3D-3,5/4-Trihydroxycyclohexane-1,2-dione + H2O => 5-Deoxy-D-glucuronate
   3D-3,5/4-Trihydroxycyclohexane-1,2-dione + H2O -> 5-Deoxy-D-glucuronate + H+  (cytoplasm)
   Genes: LG00265 [LGG_00265]

4. 5-Deoxy-D-glucuronate <=> 2-Deoxy-5-keto-D-gluconic acid
   5-Deoxy-D-glucuronate <-> 2-Deoxy-5-keto-D-gluconic acid  (cytoplasm)
   Genes: LG00263 [LGG_00263]

5. 1D-myo-Inositol 3-phosphate phosphohydrolase, EC 3.1.3.25
   H2O + 1D-myo-Inositol 3-phosphate -> Myo-Inositol + Phosphate  (cytoplasm)
   Genes: LG01326 [LGG_01326]

6. 1D-myo-Inositol 4-phosphate phosphohydrolase, EC 3.1.3.25
   H2O + 1D-myo-Inositol 4-phosphate -> Myo-Inositol + Phosphate  (cytoplasm)
   Genes: LG01326 [LGG_01326]

Genes: LG00266, LG00267, LG00265, LG00263, LG01326, LG00271